AGORA 1.03 Bacteroides sp. 2_1_33B: Terpenoid backbone biosynthesis
Organism: Bacteroides sp. 2_1_33B
10 reactions and 7 genes.

1. 1-deoxy-D-xylulose 5-phosphate synthase (DXPS), EC 2.2.1.7
   Glyceraldehyde 3-phosphate + H+ + pyruvate => CO2 + 1-deoxy-D-xylulose 5-phosphate  (cytosol)
   Genes: 469589.3.peg.3228

2. 1-deoxy-D-xylulose reductoisomerase, reversible (DXPRIr)
   1-deoxy-D-xylulose 5-phosphate + H+ + NADPH <=> 2-C-methyl-D-erythritol 4-phosphate + NADP+  (cytosol)
   Genes: 469589.3.peg.1046

3. 2-C-methyl-D-erythritol 4-phosphate cytidylyltransferase (MEPCT), EC 2.7.7.60
   2-C-methyl-D-erythritol 4-phosphate + CTP + H+ => 4-(cytidine 5-diphospho)-2-C-methyl-D-erythritol + Diphosphate  (cytosol)
   Genes: 469589.3.peg.2344

4. 4-(cytidine 5-diphospho)-2-C-methyl-D-erythritol kinase (CDPMEK), EC 2.7.1.148
   4-(cytidine 5-diphospho)-2-C-methyl-D-erythritol + ATP => 2-phospho-4-(cytidine 5-diphospho)-2-C-methyl-D-erythritol + ADP + H+  (cytosol)
   Genes: 469589.3.peg.761

5. 2-C-methyl-D-erythritol 2,4-cyclodiphosphate synthase (MECDPS), EC 4.6.1.12
   2-phospho-4-(cytidine 5-diphospho)-2-C-methyl-D-erythritol => 2-C-methyl-D-erythritol 2,4-cyclodiphosphate + CMP  (cytosol)
   Genes: 469589.3.peg.3139

6. 2C-methyl-D-erythritol 2,4 cyclodiphosphate dehydratase (MECDPDH2)
   2-C-methyl-D-erythritol 2,4-cyclodiphosphate + NADH => 1-hydroxy-2-methyl-2-(E)-butenyl 4-diphosphate + H2O + NAD+  (cytosol)
   Genes: 469589.3.peg.2219

7. 1-hydroxy-2-methyl-2-(E)-butenyl 4-diphosphate reductase (dmpp) (DMPPS), EC 1.17.1.2
   1-hydroxy-2-methyl-2-(E)-butenyl 4-diphosphate + H+ + NADH => Dimethylallyl diphosphate + H2O + NAD+  (cytosol)
   Genes: 469589.3.peg.1441

8. 4-hydroxy-3-methylbut-2-enyl diphosphate reductase (NADP), reversible (DMPPS2r)
   1-hydroxy-2-methyl-2-(E)-butenyl 4-diphosphate + H+ + NADPH <=> Dimethylallyl diphosphate + H2O + NADP+  (cytosol)
   Genes: 469589.3.peg.1441

9. 1-hydroxy-2-methyl-2-(E)-butenyl 4-diphosphate reductase (ipdp) (IPDPS), EC 1.17.1.2
   1-hydroxy-2-methyl-2-(E)-butenyl 4-diphosphate + H+ + NADH => H2O + Isopentenyl diphosphate + NAD+  (cytosol)
   Genes: 469589.3.peg.1441

10. isopentenyl-diphosphateNAD(P)+ oxidoreductase (IPDPS2)
   1-hydroxy-2-methyl-2-(E)-butenyl 4-diphosphate + H+ + NADPH => H2O + Isopentenyl diphosphate + NADP+  (cytosol)
   Genes: 469589.3.peg.1441